One subsystem of Aliivibrio_salmonicida_A_A25_bc69_testmultiplegenomes (TheMEMOLab/SalmonMicrobialGenomeAtlas_SMGA), a genome-scale metabolic model of Aliivibrio salmonicida: 15 reactions and 15 genes.
The model file names no subsystems; reactions are grouped by the subsystem or pathway that their identifiers have in BiGG, VMH, KEGG or MetaCyc, so a group may be only a fragment of its pathway.

reaction | equation | compartment | EC | gene rule | PMID
1 5 phospho D ribosyl ATP diphosphate phospho alpha D ribosyl transferase | ATP + 5-Phospho-alpha-D-ribose 1-diphosphate => H+ + Diphosphate + 1-(5-Phosphoribosyl)-ATP | cytosol | 2.4.2.17 | Aliivibrio_salmonicida_A_A25_bc69__testmultiplegenomes.RAST.CDS.1798 | -
Phosphoribosyl ATP pyrophosphohydrolase | H2O + 1-(5-Phosphoribosyl)-ATP => 2 H+ + Diphosphate + 1-(5-Phosphoribosyl)-AMP | cytosol | 3.6.1.31 | Aliivibrio_salmonicida_A_A25_bc69__testmultiplegenomes.RAST.CDS.1791 | -
1 5 phospho D ribosyl AMP 1 6 hydrolase | H2O + 1-(5-Phosphoribosyl)-AMP <=> 1-(5-Phosphoribosyl)-5-[(5-phosphoribosylamino)methylideneamino]imidazole-4-carboxamide | cytosol | 3.5.4.19 | Aliivibrio_salmonicida_A_A25_bc69__testmultiplegenomes.RAST.CDS.1791 | -
N 5 Phospho D ribosylformimino 5 amino 1 5 phospho D ribosyl 4 imidazolecarboxamide ketol isomerase | H+ + 1-(5-Phosphoribosyl)-5-[(5-phosphoribosylamino)methylideneamino]imidazole-4-carboxamide <=> 5-[(5-phospho-1-deoxyribulos-1-ylamino)methylideneamino]-1-(5-phosphoribosyl)imidazole-4-carboxamide | cytosol | 5.3.1.16 | Aliivibrio_salmonicida_A_A25_bc69__testmultiplegenomes.RAST.CDS.1793 | -
R04558 | L-Glutamine + 5-[(5-phospho-1-deoxyribulos-1-ylamino)methylideneamino]-1-(5-phosphoribosyl)imidazole-4-carboxamide => 2 H+ + L-Glutamate + D-erythro-1-(Imidazol-4-yl)glycerol 3-phosphate + 5-Amino-1-(5-Phospho-D-ribosyl)imidazole-4-carboxamide | cytosol | 2.4.2.-, 4.1.3.-, 4.3.2.10 | Aliivibrio_salmonicida_A_A25_bc69__testmultiplegenomes.RAST.CDS.1794 or Aliivibrio_salmonicida_A_A25_bc69__testmultiplegenomes.RAST.CDS.1792 | -
D erythro 1 Imidazol 4 ylglycerol 3 phosphate hydro lyase | D-erythro-1-(Imidazol-4-yl)glycerol 3-phosphate => H2O + 3-(Imidazol-4-yl)-2-oxopropyl phosphate | cytosol | 4.2.1.19 | Aliivibrio_salmonicida_A_A25_bc69__testmultiplegenomes.RAST.CDS.1795 | -
5 Amino 2 oxopentanoate 2 oxoglutarate aminotransferase | 2-Oxoglutarate + L-Histidinol phosphate <=> L-Glutamate + 3-(Imidazol-4-yl)-2-oxopropyl phosphate | cytosol | 2.6.1.9 | Aliivibrio_salmonicida_A_A25_bc69__testmultiplegenomes.RAST.CDS.1796 | -
N Formimino L glutamate formiminohydrolase | L-Glutamate + Formamide => H2O + N-Formimidoyl-L-glutamate | cytosol | 3.5.3.8 | Aliivibrio_salmonicida_A_A25_bc69__testmultiplegenomes.RAST.CDS.2978 | -
4 imidazolone 5 propanoate amidohydrolase | H2O + H+ + 4-Imidazolone-5-propanoate => N-Formimidoyl-L-glutamate | cytosol | 3.5.2.7 | Aliivibrio_salmonicida_A_A25_bc69__testmultiplegenomes.RAST.CDS.2979 | -
4 5 Dihydro 4 oxo 5 imidazolepropanoate hydro lyase | H+ + 4-Imidazolone-5-propanoate <=> H2O + Urocanate | cytosol | 4.2.1.49 | Aliivibrio_salmonicida_A_A25_bc69__testmultiplegenomes.RAST.CDS.2977 | -
L Histidinol phosphate phosphohydrolase | H2O + L-Histidinol phosphate => Phosphate + L-Histidinol | cytosol | 3.1.3.15 | Aliivibrio_salmonicida_A_A25_bc69__testmultiplegenomes.RAST.CDS.1795 | -
L Histidinol NAD plus oxidoreductase | NAD+ + L-Histidinol <=> H+ + NADH + histl_L | cytosol | 1.1.1.23 | Aliivibrio_salmonicida_A_A25_bc69__testmultiplegenomes.RAST.CDS.1797 | -
L histidinal NAD plus oxidoreductase | H2O + NAD+ + histl_L => 2 H+ + NADH + L-Histidine | cytosol | 1.1.1.23 | Aliivibrio_salmonicida_A_A25_bc69__testmultiplegenomes.RAST.CDS.1797 | -
L histidine ammonia lyase urocanate forming | L-Histidine => Ammonium + Urocanate | cytosol | 4.3.1.3 | Aliivibrio_salmonicida_A_A25_bc69__testmultiplegenomes.RAST.CDS.2976 | -
Imidazole acetaldehyde NAD plus oxidoreductase | H2O + NAD+ + Imidazole-4-acetaldehyde => 2 H+ + NADH + Imidazole-4-acetate | cytosol | 1.2.1.3 | Aliivibrio_salmonicida_A_A25_bc69__testmultiplegenomes.RAST.CDS.1685 or Aliivibrio_salmonicida_A_A25_bc69__testmultiplegenomes.RAST.CDS.130 or Aliivibrio_salmonicida_A_A25_bc69__testmultiplegenomes.RAST.CDS.898 | -

Genes: Aliivibrio_salmonicida_A_A25_bc69__testmultiplegenomes.RAST.CDS.1798, Aliivibrio_salmonicida_A_A25_bc69__testmultiplegenomes.RAST.CDS.1797, Aliivibrio_salmonicida_A_A25_bc69__testmultiplegenomes.RAST.CDS.2976, Aliivibrio_salmonicida_A_A25_bc69__testmultiplegenomes.RAST.CDS.2978, Aliivibrio_salmonicida_A_A25_bc69__testmultiplegenomes.RAST.CDS.2979, Aliivibrio_salmonicida_A_A25_bc69__testmultiplegenomes.RAST.CDS.2977, Aliivibrio_salmonicida_A_A25_bc69__testmultiplegenomes.RAST.CDS.1795, Aliivibrio_salmonicida_A_A25_bc69__testmultiplegenomes.RAST.CDS.1796, Aliivibrio_salmonicida_A_A25_bc69__testmultiplegenomes.RAST.CDS.1791, Aliivibrio_salmonicida_A_A25_bc69__testmultiplegenomes.RAST.CDS.1685, Aliivibrio_salmonicida_A_A25_bc69__testmultiplegenomes.RAST.CDS.130, Aliivibrio_salmonicida_A_A25_bc69__testmultiplegenomes.RAST.CDS.898, Aliivibrio_salmonicida_A_A25_bc69__testmultiplegenomes.RAST.CDS.1794, Aliivibrio_salmonicida_A_A25_bc69__testmultiplegenomes.RAST.CDS.1792, Aliivibrio_salmonicida_A_A25_bc69__testmultiplegenomes.RAST.CDS.1793

Subsystem: Histidine metabolism